Nucleotide salvage pathway in Varibaculum cambriense DSM 15806
Subsystem of AGORA2 Varibaculum cambriense DSM 15806, a genome-scale metabolic model of Varibaculum cambriense DSM 15806, version 2.01. It holds 4 reactions and 4 genes.

1. Adenine Phosphoribosyltransferase (ADPT), EC 2.4.2.7, 2.4.2.8
   Adenine + 5-Phospho-alpha-D-ribose 1-diphosphate → AMP + Diphosphate  (cytosol)
   Genes: g.207318.CDS.1721

2. Guanine Phosphoribosyltransferase (GUAPRT), EC 2.4.2.22, 2.4.2.7, 2.4.2.8
   Guanine + 5-Phospho-alpha-D-ribose 1-diphosphate → GMP + Diphosphate  (cytosol)
   Genes: g.207318.CDS.746 or g.207318.CDS.853

3. Hypoxanthine Phosphoribosyltransferase (Hypoxanthine) (HXPRT), EC 2.4.2.8
   Hypoxanthine + 5-Phospho-alpha-D-ribose 1-diphosphate → IMP + Diphosphate  (cytosol)
   Genes: g.207318.CDS.746

4. uracil phosphoribosyltransferase (UPPRT), EC 2.4.2.9
   5-Phospho-alpha-D-ribose 1-diphosphate + uracil → Diphosphate + UMP  (cytosol)
   Genes: unknown gene and g.207318.CDS.1540

Genes: g.207318.CDS.1721, g.207318.CDS.746, g.207318.CDS.853, g.207318.CDS.1540